Pseudomonas_putida_KT2440_SEED_model (auz107/DS_Lab): genome-scale metabolic model of Pseudomonas putida KT2440
File iJP962_kbase.xml in the GitHub repository auz107/DS_Lab.

The model has 1071 reactions, 1077 metabolites and 0 genes. Metabolites by compartment: cytosol_0 890, extracellular space 187.
The model file names no subsystems; reactions are grouped by the subsystem or pathway that their identifiers have in BiGG, VMH, KEGG or MetaCyc, so a group may be only a fragment of its pathway.

Subsystems (reactions, genes):
- Reactions with no subsystem: 855, 0
- Transport: 125, 0
- Exchange and demand reactions: 91, 0

Biomass reaction Biomass: 6 CoA [cytosol_0] + 1000 AMP [cytosol_0] + 27600 PeptidoglycansubunitofEscherichiacoli [cytosol_0] + 44298 5-Methyltetrahydrofolate [cytosol_0] + 190082 ATP [cytosol_0] + 450 H+ [cytosol_0] + 400 NADPH [cytosol_0] + 151176 UTP [cytosol_0] + 5335 EC9598 [extracellular space] + 1354 C9572 [cytosol_0] + 3000 UDP-glucose [cytosol_0] + 10 FAD [cytosol_0] + 30009 Putrescine [cytosol_0] + 18114 dATP [cytosol_0] + 3 Succinyl-CoA [cytosol_0] + 28964 dCTP [cytosol_0] + 18114 TTP [cytosol_0] + 234568 Glycogen [cytosol_0] + 50 NADH [cytosol_0] + 28964 dGTP [cytosol_0] + 140060 CTP [cytosol_0] + 86 C9569 [cytosol_0] + Heme [cytosol_0] + 50 Acetyl-CoA [cytosol_0] + 1904 NAD [cytosol_0] + 209 C9570 [cytosol_0] + 130 NADP [cytosol_0] + 1000 C9610 [cytosol_0] + 225653 GTP [cytosol_0] => 1000000 Biomass [cytosol_0] + 2000 Phosphate [cytosol_0] + 801127 PPi [cytosol_0]